One subsystem of KBase model GCF_000511305.1, a genome-scale metabolic model of Rhodococcus pyridinivorans SB3094: 11 reactions and 34 genes.
The model file names no subsystems; reactions are grouped by the subsystem or pathway that their identifiers have in BiGG, VMH, KEGG or MetaCyc, so a group may be only a fragment of its pathway.

1. hydrogenase (ubiquinone-8: 2 protons), EC 1.18.99.1
   2 H+ [cytosol] + H2 [cytosol] + Ubiquinone-8 [cytosol] -> 2 H+ [extracellular space] + Ubiquinol-8 [cytosol]
   Genes: Y013_RS19340

2. succinate dehyrdogenase
   FADH2 + Ubiquinone-8 -> FAD + H+ + Ubiquinol-8  (cytosol)
   Genes: (Y013_RS14790 and sdhA [Y013_RS07805] and Y013_RS10805 and Y013_RS05370 and Y013_RS05375 and Y013_RS23495 and Y013_RS07810) or sdhC [Y013_RS07795] or Y013_RS07800

3. quinone reductase, EC 1.6.5.2, 1.6.5.3
   NADH + H+ + 2-Demethylmenaquinone 8 -> NAD + 2-Demethylmenaquinol 8  (cytosol)
   Genes: Y013_RS13060 and Y013_RS20755 and Y013_RS12885 and Y013_RS04265

4. NAD(P) transhydrogenase, EC 1.6.1.1
   NADH [cytosol] + NADP [cytosol] + 2 H+ [extracellular space] <-> NAD [cytosol] + NADPH [cytosol] + 2 H+ [cytosol]
   Genes: Y013_RS23565 and Y013_RS22960 and Y013_RS22965 and Y013_RS23575 and Y013_RS23570 and Y013_RS22955

5. lactate oxidation, EC 1.1.2.3
   L-Lactate + Ubiquinone-8 -> Pyruvate + Ubiquinol-8  (cytosol)
   Genes: Y013_RS01940 and Y013_RS03200

6. formate dehydrogenase (quinone-8: 2 protons), EC 1.2.2.1
   Formate [cytosol] + 3 H+ [cytosol] + Ubiquinone-8 [cytosol] -> CO2 [cytosol] + 2 H+ [extracellular space] + Ubiquinol-8 [cytosol]
   Genes: Y013_RS00370 and Y013_RS00380

7. Nitrate reductase (Ubiquinol-8), EC 1.7.99.4
   2 H+ [cytosol] + Nitrate [cytosol] + Ubiquinol-8 [cytosol] -> H2O [cytosol] + 2 H+ [extracellular space] + Nitrite [cytosol] + Ubiquinone-8 [cytosol]
   Genes: (Y013_RS17135 and Y013_RS15900) or (narH [Y013_RS01350] and narJ [Y013_RS01355] and Y013_RS01345 and narI [Y013_RS01360])

8. Nitrate reductase (Menaquinol-8)
   2 H+ [cytosol] + Nitrate [cytosol] + Menaquinol 8 [cytosol] <-> H2O [cytosol] + 2 H+ [extracellular space] + Nitrite [cytosol] + Menaquinone 8 [cytosol]
   Genes: nirB [Y013_RS07205] or (Y013_RS17135 and Y013_RS15900) or (narH [Y013_RS01350] and narJ [Y013_RS01355] and Y013_RS01345 and narI [Y013_RS01360])

9. NADH dehydrogenase (menaquinone-8 & 0 protons), EC 1.6.5.3
   NADH + H+ + Menaquinone 8 -> NAD + Menaquinol 8  (cytosol)
   Genes: Y013_RS13060 and Y013_RS20755 and Y013_RS12885 and Y013_RS04265

10. cytochrome oxidase bd (menaquinol-8: 2 protons)
   0.5 O2 [cytosol] + 2 H+ [cytosol] + Menaquinol 8 [cytosol] -> H2O [cytosol] + 2 H+ [extracellular space] + Menaquinone 8 [cytosol]
   Genes: qcrB [Y013_RS05785] or Y013_RS19340 or qcrA [Y013_RS05780] or cydB [Y013_RS19345] or sdhC [Y013_RS07795]

11. L-Lactate dehydrogenase (menaquinone), EC 1.1.2.3
   L-Lactate + Menaquinone 8 -> Pyruvate + Menaquinol 8  (cytosol)
   Genes: Y013_RS01940 and Y013_RS03200

Genes: Y013_RS19340, Y013_RS14790, sdhA, Y013_RS10805, Y013_RS05370, Y013_RS05375, Y013_RS23495, Y013_RS07810, sdhC, Y013_RS07800, Y013_RS13060, Y013_RS20755, Y013_RS12885, Y013_RS04265, Y013_RS23565, Y013_RS22960, Y013_RS22965, Y013_RS23575, Y013_RS23570, Y013_RS22955, Y013_RS01940, Y013_RS03200, Y013_RS00370, Y013_RS00380, nirB, Y013_RS17135, Y013_RS15900, narH, narJ, Y013_RS01345, narI, qcrB, qcrA, cydB

Subsystem: Oxidative Phosphorylation